Lysine biosynthesis in Klebsiella aerogenes KCTC 2190
Subsystem of KBase model GCF_000215745.1, a genome-scale metabolic model of Klebsiella aerogenes KCTC 2190. It holds 10 reactions and 7 genes.
The model file names no subsystems; reactions are grouped by the subsystem or pathway that their identifiers have in BiGG, VMH, KEGG or MetaCyc, so a group may be only a fragment of its pathway.

1. N6-Acetyl-LL-2,6-diaminoheptanedioate amidohydrolase (rxn01972_c0), EC 3.5.1.47
   H2O + N-acetyl-LL-2,6-diaminopimelate <-> Acetate + LL-2,6-Diaminopimelate  (cytosol)
   Genes: EAE_12235

2. LL-2,6-Diaminoheptanedioate 2-epimerase (rxn01974_c0), EC 5.1.1.7
   LL-2,6-Diaminopimelate <-> meso-2,6-Diaminopimelate  (cytosol)
   Genes: EAE_07890

3. UDP-N-acetylmuramoyl-L-alanyl-D-glutamate:(L)-meso-2,6-diaminoheptanedioate gamma-ligase (ADP-forming) (rxn02011_c0), EC 6.3.2.13
   ATP + meso-2,6-Diaminopimelate + UDP-N-acetylmuramoyl-L-alanyl-D-glutamate -> ADP + Phosphate + H+ + UDP-N-acetylmuramoyl-L-alanyl-D-gamma-glutamyl-meso-2-6-diaminopimelate  (cytosol)
   Genes: EAE_11235

4. UDP-N-acetylmuramoyl-L-alanyl-D-glutamyl-meso-2,6-diaminoheptanedioate:D-alanyl-D-alanine ligase(ADP-forming) (rxn03164_c0), EC 6.3.2.10, 6.3.2.15
   ATP + Ala-Ala + UDP-N-acetylmuramoyl-L-alanyl-D-gamma-glutamyl-meso-2-6-diaminopimelate -> ADP + Phosphate + H+ + UDP-N-acetylmuramoyl-L-alanyl-D-glutamyl-6-carboxy-L-lysyl-D-alanyl- D-alanine  (cytosol)

5. meso-2,6-diaminoheptanedioate carboxy-lyase (L-lysine-forming) (rxn00313_c0), EC 4.1.1.20
   H+ + meso-2,6-Diaminopimelate -> CO2 + L-Lysine  (cytosol)
   Genes: EAE_02200

6. N-Succinyl-LL-2,6-diaminoheptanedioate amidohydrolase (rxn01973_c0), EC 3.5.1.18
   H2O + N-Succinyl-L-2,6-diaminopimelate <-> Succinate + LL-2,6-Diaminopimelate  (cytosol)
   Genes: EAE_00495

7. rxn03012 (rxn03012_c0), EC 3.5.99.-
   L-2-Amino-6-oxopimelate -> H2O + H+ + tetrahydrodipicolinate  (cytosol)

8. Succinyl-CoA:2,3,4,5-tetrahydropyridine-2,6-dicarboxylate N-succinyltransferase (rxn03031_c0), EC 2.3.1.117
   H2O + Succinyl-CoA + tetrahydrodipicolinate <-> CoA + N-Succinyl-L-2-amino-6-oxopimelate  (cytosol)
   Genes: EAE_11625

9. N-Succinyl-L-2,6-diaminoheptanedioate:2-oxoglutarate amino-transferase (rxn03087_c0), EC 2.6.1.17
   2-Oxoglutarate + N-Succinyl-L-2,6-diaminopimelate <-> L-Glutamate + N-Succinyl-L-2-amino-6-oxopimelate  (cytosol)
   Genes: EAE_05085

10. 2,3,4,5-Tetrahydrodipicolinate:NADP+ oxidoreductase (rxn02929_c0), EC 1.3.1.26
   NADPH + H+ + Dihydrodipicolinate -> NADP + tetrahydrodipicolinate  (cytosol)

Genes: EAE_07890, EAE_12235, EAE_11235, EAE_02200, EAE_05085, EAE_11625, EAE_00495